Reactions with no subsystem in an organism or community that the file does not name (part 65 of 106)
Subsystem of modelKMX_Amylase (edkerk/pcSecYeastSpecies), a genome-scale metabolic model of an organism or community that the file does not name. It holds 17128 reactions and 738 genes.

14550. KLMA_80050 Misfolding
   KLMA 80050 folding -> KLMA 80050 misfolding  (cytoplasm)

14551. KLMA_80050 Misfolding
   KLMA 80050 misfolding -> KLMA 80050 subunit  (cytoplasm)

14552. r_KLMA_80050_subunit_degradation
   431 ATP + 431 H2O + KLMA 80050 subunit -> 431 H+ + 431 ADP + 431 phosphate + 24 L-glycine + 27 L-serine + 27 L-glutamate + 9 L-glutamine + 21 L-aspartate + 12 L-alanine + 18 L-asparagine + 12 L-arginine + 15 L-threonine + 9 L-cysteine + 6 L-tryptophan + 7 L-methionine + 24 L-leucine + 30 L-valine + 27 L-isoleucine + 17 L-lysine + 15 L-proline + 8 L-histidine + 12 L-phenylalanine + 13 L-tyrosine  (cytoplasm)

14553. KLMA_80051 folding into c
   KLMA 80051 peptide -> KLMA 80051 folding  (cytoplasm)

14554. KLMA_80051 Misfolding
   KLMA 80051 folding -> KLMA 80051 misfolding  (cytoplasm)

14555. KLMA_80051 Misfolding
   KLMA 80051 misfolding -> KLMA 80051 subunit  (cytoplasm)

14556. r_KLMA_80051_subunit_degradation
   796 ATP + 796 H2O + KLMA 80051 subunit -> 796 H+ + 796 ADP + 796 phosphate + 39 L-glycine + 34 L-serine + 44 L-glutamate + 27 L-glutamine + 35 L-aspartate + 49 L-alanine + 22 L-asparagine + 25 L-arginine + 43 L-threonine + 5 L-cysteine + 7 L-tryptophan + 16 L-methionine + 44 L-leucine + 43 L-valine + 36 L-isoleucine + 41 L-lysine + 31 L-proline + 13 L-histidine + 36 L-phenylalanine + 24 L-tyrosine  (cytoplasm)

14557. KLMA_80054_Post_translation_PSTA_sec_RAC_complex
   KLMA 80054 peptide -> KLMA 80054 translocate 1  (cytoplasm)

14558. KLMA_80054_Post_translation_PSTA_sec_Ssa1_Ydj1_Snl1_complex
   ATP + H2O + KLMA 80054 translocate 1 -> H+ + ADP + phosphate + KLMA 80054 translocate 2  (cytoplasm)

14559. KLMA_80054_Post_translation_PSTA_sec_SEC61SEC63C_complex
   KLMA 80054 translocate 2 -> KLMA 80054 translocate 3  (cytoplasm)

14560. KLMA_80059 folding into c
   KLMA 80059 peptide -> KLMA 80059 folding  (cytoplasm)

14561. KLMA_80059 Misfolding
   KLMA 80059 folding -> KLMA 80059 misfolding  (cytoplasm)

14562. KLMA_80059 Misfolding
   KLMA 80059 misfolding -> KLMA 80059 subunit  (cytoplasm)

14563. r_KLMA_80059_subunit_degradation
   430 ATP + 430 H2O + KLMA 80059 subunit -> 430 H+ + 430 ADP + 430 phosphate + 27 L-glycine + 23 L-serine + 16 L-glutamate + 7 L-glutamine + 22 L-aspartate + 34 L-alanine + 12 L-asparagine + 11 L-arginine + 23 L-threonine + 2 L-cysteine + 3 L-tryptophan + 7 L-methionine + 21 L-leucine + 35 L-valine + 25 L-isoleucine + 25 L-lysine + 12 L-proline + 6 L-histidine + 13 L-phenylalanine + 8 L-tyrosine  (cytoplasm)

14564. KLMA_80061 folding into c
   KLMA 80061 peptide -> KLMA 80061 folding  (cytoplasm)

14565. KLMA_80061 Misfolding
   KLMA 80061 folding -> KLMA 80061 misfolding  (cytoplasm)

14566. KLMA_80061 Misfolding
   KLMA 80061 misfolding -> KLMA 80061 subunit  (cytoplasm)

14567. r_KLMA_80061_subunit_degradation
   652 ATP + 652 H2O + KLMA 80061 subunit -> 652 H+ + 652 ADP + 652 phosphate + 36 L-glycine + 28 L-serine + 36 L-glutamate + 25 L-glutamine + 34 L-aspartate + 32 L-alanine + 17 L-asparagine + 33 L-arginine + 22 L-threonine + 2 L-cysteine + 6 L-tryptophan + 8 L-methionine + 54 L-leucine + 43 L-valine + 22 L-isoleucine + 22 L-lysine + 32 L-proline + 13 L-histidine + 21 L-phenylalanine + 17 L-tyrosine  (cytoplasm)

14568. KLMA_80062 signal peptide recognition
   KLMA 80062 peptide -> KLMA 80062 translocate 1  (cytoplasm)

14569. KLMA_80062 signal peptide recognition
   KLMA 80062 translocate 1 -> KLMA 80062 translocate 2  (cytoplasm)

14570. Biding of KLMA_80062-SRPC-SRC to the translocator SEC61C SRCPC and SRC dissociation
   2 H2O + 2 GTP + KLMA 80062 translocate 2 -> H+ + 2 phosphate + 2 GDP + KLMA 80062 translocate 3  (cytoplasm)

14571. Biding of KLMA_80062-SRPC-SRC to the translocator SEC61C alternative SRCPC and SRC dissociation
   2 H2O + 2 GTP + KLMA 80062 translocate 2 -> H+ + 2 phosphate + 2 GDP + KLMA 80062 translocate 3  (cytoplasm)

14572. KLMA_80063 signal peptide recognition
   KLMA 80063 peptide -> KLMA 80063 translocate 1  (cytoplasm)

14573. KLMA_80063 signal peptide recognition
   KLMA 80063 translocate 1 -> KLMA 80063 translocate 2  (cytoplasm)

14574. Biding of KLMA_80063-SRPC-SRC to the translocator SEC61C SRCPC and SRC dissociation
   2 H2O + 2 GTP + KLMA 80063 translocate 2 -> H+ + 2 phosphate + 2 GDP + KLMA 80063 translocate 3  (cytoplasm)

14575. Biding of KLMA_80063-SRPC-SRC to the translocator SEC61C alternative SRCPC and SRC dissociation
   2 H2O + 2 GTP + KLMA 80063 translocate 2 -> H+ + 2 phosphate + 2 GDP + KLMA 80063 translocate 3  (cytoplasm)

14576. KLMA_80064 signal peptide recognition
   KLMA 80064 peptide -> KLMA 80064 translocate 1  (cytoplasm)

14577. KLMA_80064 signal peptide recognition
   KLMA 80064 translocate 1 -> KLMA 80064 translocate 2  (cytoplasm)

14578. Biding of KLMA_80064-SRPC-SRC to the translocator SEC61C SRCPC and SRC dissociation
   2 H2O + 2 GTP + KLMA 80064 translocate 2 -> H+ + 2 phosphate + 2 GDP + KLMA 80064 translocate 3  (cytoplasm)

14579. Biding of KLMA_80064-SRPC-SRC to the translocator SEC61C alternative SRCPC and SRC dissociation
   2 H2O + 2 GTP + KLMA 80064 translocate 2 -> H+ + 2 phosphate + 2 GDP + KLMA 80064 translocate 3  (cytoplasm)

14580. KLMA_80066 folding into c
   KLMA 80066 peptide -> KLMA 80066 folding  (cytoplasm)

14581. KLMA_80066 Misfolding
   KLMA 80066 folding -> KLMA 80066 misfolding  (cytoplasm)

14582. KLMA_80066 Misfolding
   KLMA 80066 misfolding -> KLMA 80066 subunit  (cytoplasm)

14583. r_KLMA_80066_subunit_degradation
   782 ATP + 782 H2O + KLMA 80066 subunit -> 782 H+ + 782 ADP + 782 phosphate + 36 L-glycine + 49 L-serine + 35 L-glutamate + 30 L-glutamine + 41 L-aspartate + 46 L-alanine + 28 L-asparagine + 25 L-arginine + 36 L-threonine + 17 L-cysteine + 11 L-tryptophan + 9 L-methionine + 57 L-leucine + 40 L-valine + 25 L-isoleucine + 30 L-lysine + 32 L-proline + 13 L-histidine + 22 L-phenylalanine + 21 L-tyrosine  (cytoplasm)

14584. KLMA_80068_Post_translation_PSTA_sec_RAC_complex
   KLMA 80068 peptide -> KLMA 80068 translocate 1  (cytoplasm)

14585. KLMA_80068_Post_translation_PSTA_sec_Ssa1_Ydj1_Snl1_complex
   ATP + H2O + KLMA 80068 translocate 1 -> H+ + ADP + phosphate + KLMA 80068 translocate 2  (cytoplasm)

14586. KLMA_80068_Post_translation_PSTA_sec_SEC61SEC63C_complex
   KLMA 80068 translocate 2 -> KLMA 80068 translocate 3  (cytoplasm)

14587. KLMA_80071 signal peptide recognition
   KLMA 80071 peptide -> KLMA 80071 translocate 1  (cytoplasm)

14588. KLMA_80071 signal peptide recognition
   KLMA 80071 translocate 1 -> KLMA 80071 translocate 2  (cytoplasm)

14589. Biding of KLMA_80071-SRPC-SRC to the translocator SEC61C SRCPC and SRC dissociation
   2 H2O + 2 GTP + KLMA 80071 translocate 2 -> H+ + 2 phosphate + 2 GDP + KLMA 80071 translocate 3  (cytoplasm)

14590. Biding of KLMA_80071-SRPC-SRC to the translocator SEC61C alternative SRCPC and SRC dissociation
   2 H2O + 2 GTP + KLMA 80071 translocate 2 -> H+ + 2 phosphate + 2 GDP + KLMA 80071 translocate 3  (cytoplasm)

14591. KLMA_80074 signal peptide recognition
   KLMA 80074 peptide -> KLMA 80074 translocate 1  (cytoplasm)

14592. KLMA_80074 signal peptide recognition
   KLMA 80074 translocate 1 -> KLMA 80074 translocate 2  (cytoplasm)

14593. Biding of KLMA_80074-SRPC-SRC to the translocator SEC61C SRCPC and SRC dissociation
   2 H2O + 2 GTP + KLMA 80074 translocate 2 -> H+ + 2 phosphate + 2 GDP + KLMA 80074 translocate 3  (cytoplasm)

14594. Biding of KLMA_80074-SRPC-SRC to the translocator SEC61C alternative SRCPC and SRC dissociation
   2 H2O + 2 GTP + KLMA 80074 translocate 2 -> H+ + 2 phosphate + 2 GDP + KLMA 80074 translocate 3  (cytoplasm)

14595. KLMA_80099 folding into c
   KLMA 80099 peptide -> KLMA 80099 folding  (cytoplasm)

14596. KLMA_80099 Misfolding
   KLMA 80099 folding -> KLMA 80099 misfolding  (cytoplasm)

14597. KLMA_80099 Misfolding
   KLMA 80099 misfolding -> KLMA 80099 subunit  (cytoplasm)

14598. r_KLMA_80099_subunit_degradation
   488 ATP + 488 H2O + KLMA 80099 subunit -> 488 H+ + 488 ADP + 488 phosphate + 36 L-glycine + 35 L-serine + 25 L-glutamate + 14 L-glutamine + 20 L-aspartate + 29 L-alanine + 12 L-asparagine + 21 L-arginine + 22 L-threonine + 5 L-cysteine + 10 L-methionine + 18 L-leucine + 26 L-valine + 26 L-isoleucine + 24 L-lysine + 22 L-proline + 7 L-histidine + 17 L-phenylalanine + 8 L-tyrosine  (cytoplasm)

14599. KLMA_80101_Post_translation_PSTA_sec_RAC_complex
   KLMA 80101 peptide -> KLMA 80101 translocate 1  (cytoplasm)

14600. KLMA_80101_Post_translation_PSTA_sec_Ssa1_Ydj1_Snl1_complex
   ATP + H2O + KLMA 80101 translocate 1 -> H+ + ADP + phosphate + KLMA 80101 translocate 2  (cytoplasm)

14601. KLMA_80101_Post_translation_PSTA_sec_SEC61SEC63C_complex
   KLMA 80101 translocate 2 -> KLMA 80101 translocate 3  (cytoplasm)

14602. KLMA_80106 signal peptide recognition
   KLMA 80106 peptide -> KLMA 80106 translocate 1  (cytoplasm)

14603. KLMA_80106 signal peptide recognition
   KLMA 80106 translocate 1 -> KLMA 80106 translocate 2  (cytoplasm)

14604. Biding of KLMA_80106-SRPC-SRC to the translocator SEC61C SRCPC and SRC dissociation
   2 H2O + 2 GTP + KLMA 80106 translocate 2 -> H+ + 2 phosphate + 2 GDP + KLMA 80106 translocate 3  (cytoplasm)

14605. Biding of KLMA_80106-SRPC-SRC to the translocator SEC61C alternative SRCPC and SRC dissociation
   2 H2O + 2 GTP + KLMA 80106 translocate 2 -> H+ + 2 phosphate + 2 GDP + KLMA 80106 translocate 3  (cytoplasm)

14606. KLMA_80113 folding into c
   KLMA 80113 peptide -> KLMA 80113 folding  (cytoplasm)

14607. KLMA_80113 Misfolding
   KLMA 80113 folding -> KLMA 80113 misfolding  (cytoplasm)

14608. KLMA_80113 Misfolding
   KLMA 80113 misfolding -> KLMA 80113 subunit  (cytoplasm)

14609. r_KLMA_80113_subunit_degradation
   721 ATP + 721 H2O + KLMA 80113 subunit -> 721 H+ + 721 ADP + 721 phosphate + 48 L-glycine + 25 L-serine + 42 L-glutamate + 15 L-glutamine + 39 L-aspartate + 32 L-alanine + 22 L-asparagine + 19 L-arginine + 36 L-threonine + 3 L-cysteine + 12 L-tryptophan + 15 L-methionine + 49 L-leucine + 19 L-valine + 34 L-isoleucine + 41 L-lysine + 35 L-proline + 13 L-histidine + 29 L-phenylalanine + 28 L-tyrosine  (cytoplasm)

14610. KLMA_80122 signal peptide recognition
   KLMA 80122 peptide -> KLMA 80122 translocate 1  (cytoplasm)

14611. KLMA_80122 signal peptide recognition
   KLMA 80122 translocate 1 -> KLMA 80122 translocate 2  (cytoplasm)

14612. Biding of KLMA_80122-SRPC-SRC to the translocator SEC61C SRCPC and SRC dissociation
   2 H2O + 2 GTP + KLMA 80122 translocate 2 -> H+ + 2 phosphate + 2 GDP + KLMA 80122 translocate 3  (cytoplasm)

14613. Biding of KLMA_80122-SRPC-SRC to the translocator SEC61C alternative SRCPC and SRC dissociation
   2 H2O + 2 GTP + KLMA 80122 translocate 2 -> H+ + 2 phosphate + 2 GDP + KLMA 80122 translocate 3  (cytoplasm)

14614. KLMA_80123 signal peptide recognition
   KLMA 80123 peptide -> KLMA 80123 translocate 1  (cytoplasm)

14615. KLMA_80123 signal peptide recognition
   KLMA 80123 translocate 1 -> KLMA 80123 translocate 2  (cytoplasm)

14616. Biding of KLMA_80123-SRPC-SRC to the translocator SEC61C SRCPC and SRC dissociation
   2 H2O + 2 GTP + KLMA 80123 translocate 2 -> H+ + 2 phosphate + 2 GDP + KLMA 80123 translocate 3  (cytoplasm)

14617. Biding of KLMA_80123-SRPC-SRC to the translocator SEC61C alternative SRCPC and SRC dissociation
   2 H2O + 2 GTP + KLMA 80123 translocate 2 -> H+ + 2 phosphate + 2 GDP + KLMA 80123 translocate 3  (cytoplasm)

14618. KLMA_80142 folding into c
   KLMA 80142 peptide -> KLMA 80142 folding  (cytoplasm)

14619. KLMA_80142 Misfolding
   KLMA 80142 folding -> KLMA 80142 misfolding  (cytoplasm)

14620. KLMA_80142 Misfolding
   KLMA 80142 misfolding -> KLMA 80142 subunit  (cytoplasm)

14621. r_KLMA_80142_subunit_degradation
   282 ATP + 282 H2O + KLMA 80142 subunit -> 282 H+ + 282 ADP + 282 phosphate + 10 L-glycine + 15 L-serine + 13 L-glutamate + 11 L-glutamine + 14 L-aspartate + 10 L-alanine + 18 L-asparagine + 4 L-arginine + 10 L-threonine + 7 L-cysteine + L-tryptophan + 5 L-methionine + 26 L-leucine + 16 L-valine + 11 L-isoleucine + 17 L-lysine + 8 L-proline + 8 L-histidine + 8 L-phenylalanine + 6 L-tyrosine  (cytoplasm)

14622. KLMA_80149 folding into c
   KLMA 80149 peptide -> KLMA 80149 folding  (cytoplasm)

14623. KLMA_80149 Misfolding
   KLMA 80149 folding -> KLMA 80149 misfolding  (cytoplasm)

14624. KLMA_80149 Misfolding
   KLMA 80149 misfolding -> KLMA 80149 subunit  (cytoplasm)

14625. r_KLMA_80149_subunit_degradation
   851 ATP + 851 H2O + KLMA 80149 subunit -> 851 H+ + 851 ADP + 851 phosphate + 28 L-glycine + 55 L-serine + 41 L-glutamate + 23 L-glutamine + 44 L-aspartate + 47 L-alanine + 28 L-asparagine + 25 L-arginine + 42 L-threonine + 8 L-cysteine + 14 L-tryptophan + 8 L-methionine + 58 L-leucine + 42 L-valine + 36 L-isoleucine + 41 L-lysine + 35 L-proline + 15 L-histidine + 44 L-phenylalanine + 22 L-tyrosine  (cytoplasm)

14626. KLMA_80151 signal peptide recognition
   KLMA 80151 peptide -> KLMA 80151 translocate 1  (cytoplasm)

14627. KLMA_80151 signal peptide recognition
   KLMA 80151 translocate 1 -> KLMA 80151 translocate 2  (cytoplasm)

14628. Biding of KLMA_80151-SRPC-SRC to the translocator SEC61C SRCPC and SRC dissociation
   2 H2O + 2 GTP + KLMA 80151 translocate 2 -> H+ + 2 phosphate + 2 GDP + KLMA 80151 translocate 3  (cytoplasm)

14629. Biding of KLMA_80151-SRPC-SRC to the translocator SEC61C alternative SRCPC and SRC dissociation
   2 H2O + 2 GTP + KLMA 80151 translocate 2 -> H+ + 2 phosphate + 2 GDP + KLMA 80151 translocate 3  (cytoplasm)

14630. KLMA_80153 folding into c
   KLMA 80153 peptide -> KLMA 80153 folding  (cytoplasm)

14631. KLMA_80153 Misfolding
   KLMA 80153 folding -> KLMA 80153 misfolding  (cytoplasm)

14632. KLMA_80153 Misfolding
   KLMA 80153 misfolding -> KLMA 80153 subunit  (cytoplasm)

14633. r_KLMA_80153_subunit_degradation
   721 ATP + 721 H2O + KLMA 80153 subunit -> 721 H+ + 721 ADP + 721 phosphate + 48 L-glycine + 25 L-serine + 42 L-glutamate + 15 L-glutamine + 39 L-aspartate + 32 L-alanine + 22 L-asparagine + 19 L-arginine + 36 L-threonine + 3 L-cysteine + 12 L-tryptophan + 15 L-methionine + 49 L-leucine + 19 L-valine + 34 L-isoleucine + 41 L-lysine + 35 L-proline + 13 L-histidine + 29 L-phenylalanine + 28 L-tyrosine  (cytoplasm)

14634. KLMA_80165 folding into c
   KLMA 80165 peptide -> KLMA 80165 folding  (cytoplasm)

14635. KLMA_80165 Misfolding
   KLMA 80165 folding -> KLMA 80165 misfolding  (cytoplasm)

14636. KLMA_80165 Misfolding
   KLMA 80165 misfolding -> KLMA 80165 subunit  (cytoplasm)

14637. r_KLMA_80165_subunit_degradation
   505 ATP + 505 H2O + KLMA 80165 subunit -> 505 H+ + 505 ADP + 505 phosphate + 21 L-glycine + 23 L-serine + 30 L-glutamate + 12 L-glutamine + 25 L-aspartate + 22 L-alanine + 23 L-asparagine + 19 L-arginine + 25 L-threonine + 6 L-cysteine + L-tryptophan + 6 L-methionine + 46 L-leucine + 23 L-valine + 31 L-isoleucine + 27 L-lysine + 19 L-proline + 4 L-histidine + 11 L-phenylalanine + 16 L-tyrosine  (cytoplasm)

14638. KLMA_80174_Post_translation_PSTA_sec_RAC_complex
   KLMA 80174 peptide -> KLMA 80174 translocate 1  (cytoplasm)

14639. KLMA_80174_Post_translation_PSTA_sec_Ssa1_Ydj1_Snl1_complex
   ATP + H2O + KLMA 80174 translocate 1 -> H+ + ADP + phosphate + KLMA 80174 translocate 2  (cytoplasm)

14640. KLMA_80174_Post_translation_PSTA_sec_SEC61SEC63C_complex
   KLMA 80174 translocate 2 -> KLMA 80174 translocate 3  (cytoplasm)

14641. KLMA_80178 folding into c
   KLMA 80178 peptide -> KLMA 80178 folding  (cytoplasm)

14642. KLMA_80178 Misfolding
   KLMA 80178 folding -> KLMA 80178 misfolding  (cytoplasm)

14643. KLMA_80178 Misfolding
   KLMA 80178 misfolding -> KLMA 80178 subunit  (cytoplasm)

14644. r_KLMA_80178_subunit_degradation
   721 ATP + 721 H2O + KLMA 80178 subunit -> 721 H+ + 721 ADP + 721 phosphate + 48 L-glycine + 25 L-serine + 42 L-glutamate + 15 L-glutamine + 39 L-aspartate + 32 L-alanine + 22 L-asparagine + 19 L-arginine + 36 L-threonine + 3 L-cysteine + 12 L-tryptophan + 15 L-methionine + 49 L-leucine + 19 L-valine + 34 L-isoleucine + 41 L-lysine + 35 L-proline + 13 L-histidine + 29 L-phenylalanine + 28 L-tyrosine  (cytoplasm)

14645. KLMA_80179_Post_translation_PSTA_sec_RAC_complex
   KLMA 80179 peptide -> KLMA 80179 translocate 1  (cytoplasm)

14646. KLMA_80179_Post_translation_PSTA_sec_Ssa1_Ydj1_Snl1_complex
   ATP + H2O + KLMA 80179 translocate 1 -> H+ + ADP + phosphate + KLMA 80179 translocate 2  (cytoplasm)

14647. KLMA_80179_Post_translation_PSTA_sec_SEC61SEC63C_complex
   KLMA 80179 translocate 2 -> KLMA 80179 translocate 3  (cytoplasm)

14648. KLMA_80180 folding into c
   KLMA 80180 peptide -> KLMA 80180 folding  (cytoplasm)

14649. KLMA_80180 Misfolding
   KLMA 80180 folding -> KLMA 80180 misfolding  (cytoplasm)

14650. KLMA_80180 Misfolding
   KLMA 80180 misfolding -> KLMA 80180 subunit  (cytoplasm)

14651. r_KLMA_80180_subunit_degradation
   721 ATP + 721 H2O + KLMA 80180 subunit -> 721 H+ + 721 ADP + 721 phosphate + 48 L-glycine + 25 L-serine + 42 L-glutamate + 15 L-glutamine + 39 L-aspartate + 32 L-alanine + 22 L-asparagine + 19 L-arginine + 36 L-threonine + 3 L-cysteine + 12 L-tryptophan + 15 L-methionine + 49 L-leucine + 19 L-valine + 34 L-isoleucine + 41 L-lysine + 35 L-proline + 13 L-histidine + 29 L-phenylalanine + 28 L-tyrosine  (cytoplasm)

14652. KLMA_80185 signal peptide recognition
   KLMA 80185 peptide -> KLMA 80185 translocate 1  (cytoplasm)

14653. KLMA_80185 signal peptide recognition
   KLMA 80185 translocate 1 -> KLMA 80185 translocate 2  (cytoplasm)

14654. Biding of KLMA_80185-SRPC-SRC to the translocator SEC61C SRCPC and SRC dissociation
   2 H2O + 2 GTP + KLMA 80185 translocate 2 -> H+ + 2 phosphate + 2 GDP + KLMA 80185 translocate 3  (cytoplasm)

14655. Biding of KLMA_80185-SRPC-SRC to the translocator SEC61C alternative SRCPC and SRC dissociation
   2 H2O + 2 GTP + KLMA 80185 translocate 2 -> H+ + 2 phosphate + 2 GDP + KLMA 80185 translocate 3  (cytoplasm)

14656. KLMA_80197 signal peptide recognition
   KLMA 80197 peptide -> KLMA 80197 translocate 1  (cytoplasm)

14657. KLMA_80197 signal peptide recognition
   KLMA 80197 translocate 1 -> KLMA 80197 translocate 2  (cytoplasm)

14658. Biding of KLMA_80197-SRPC-SRC to the translocator SEC61C SRCPC and SRC dissociation
   2 H2O + 2 GTP + KLMA 80197 translocate 2 -> H+ + 2 phosphate + 2 GDP + KLMA 80197 translocate 3  (cytoplasm)

14659. Biding of KLMA_80197-SRPC-SRC to the translocator SEC61C alternative SRCPC and SRC dissociation
   2 H2O + 2 GTP + KLMA 80197 translocate 2 -> H+ + 2 phosphate + 2 GDP + KLMA 80197 translocate 3  (cytoplasm)

14660. KLMA_80200 folding into c
   KLMA 80200 peptide -> KLMA 80200 folding  (cytoplasm)

14661. KLMA_80200 Misfolding
   KLMA 80200 folding -> KLMA 80200 misfolding  (cytoplasm)

14662. KLMA_80200 Misfolding
   KLMA 80200 misfolding -> KLMA 80200 subunit  (cytoplasm)

14663. r_KLMA_80200_subunit_degradation
   721 ATP + 721 H2O + KLMA 80200 subunit -> 721 H+ + 721 ADP + 721 phosphate + 48 L-glycine + 25 L-serine + 42 L-glutamate + 15 L-glutamine + 39 L-aspartate + 32 L-alanine + 22 L-asparagine + 19 L-arginine + 36 L-threonine + 3 L-cysteine + 12 L-tryptophan + 15 L-methionine + 49 L-leucine + 19 L-valine + 34 L-isoleucine + 41 L-lysine + 35 L-proline + 13 L-histidine + 29 L-phenylalanine + 28 L-tyrosine  (cytoplasm)

14664. KLMA_80204 signal peptide recognition
   KLMA 80204 peptide -> KLMA 80204 translocate 1  (cytoplasm)

14665. KLMA_80204 signal peptide recognition
   KLMA 80204 translocate 1 -> KLMA 80204 translocate 2  (cytoplasm)

14666. Biding of KLMA_80204-SRPC-SRC to the translocator SEC61C SRCPC and SRC dissociation
   2 H2O + 2 GTP + KLMA 80204 translocate 2 -> H+ + 2 phosphate + 2 GDP + KLMA 80204 translocate 3  (cytoplasm)

14667. Biding of KLMA_80204-SRPC-SRC to the translocator SEC61C alternative SRCPC and SRC dissociation
   2 H2O + 2 GTP + KLMA 80204 translocate 2 -> H+ + 2 phosphate + 2 GDP + KLMA 80204 translocate 3  (cytoplasm)

14668. KLMA_80208_Post_translation_PSTA_sec_RAC_complex
   KLMA 80208 peptide -> KLMA 80208 translocate 1  (cytoplasm)

14669. KLMA_80208_Post_translation_PSTA_sec_Ssa1_Ydj1_Snl1_complex
   ATP + H2O + KLMA 80208 translocate 1 -> H+ + ADP + phosphate + KLMA 80208 translocate 2  (cytoplasm)

14670. KLMA_80208_Post_translation_PSTA_sec_SEC61SEC63C_complex
   KLMA 80208 translocate 2 -> KLMA 80208 translocate 3  (cytoplasm)

14671. KLMA_80225 signal peptide recognition
   KLMA 80225 peptide -> KLMA 80225 translocate 1  (cytoplasm)

14672. KLMA_80225 signal peptide recognition
   KLMA 80225 translocate 1 -> KLMA 80225 translocate 2  (cytoplasm)

14673. Biding of KLMA_80225-SRPC-SRC to the translocator SEC61C SRCPC and SRC dissociation
   2 H2O + 2 GTP + KLMA 80225 translocate 2 -> H+ + 2 phosphate + 2 GDP + KLMA 80225 translocate 3  (cytoplasm)

14674. Biding of KLMA_80225-SRPC-SRC to the translocator SEC61C alternative SRCPC and SRC dissociation
   2 H2O + 2 GTP + KLMA 80225 translocate 2 -> H+ + 2 phosphate + 2 GDP + KLMA 80225 translocate 3  (cytoplasm)

14675. KLMA_80229 signal peptide recognition
   KLMA 80229 peptide -> KLMA 80229 translocate 1  (cytoplasm)

14676. KLMA_80229 signal peptide recognition
   KLMA 80229 translocate 1 -> KLMA 80229 translocate 2  (cytoplasm)

14677. Biding of KLMA_80229-SRPC-SRC to the translocator SEC61C SRCPC and SRC dissociation
   2 H2O + 2 GTP + KLMA 80229 translocate 2 -> H+ + 2 phosphate + 2 GDP + KLMA 80229 translocate 3  (cytoplasm)

14678. Biding of KLMA_80229-SRPC-SRC to the translocator SEC61C alternative SRCPC and SRC dissociation
   2 H2O + 2 GTP + KLMA 80229 translocate 2 -> H+ + 2 phosphate + 2 GDP + KLMA 80229 translocate 3  (cytoplasm)

14679. KLMA_80235_Post_translation_PSTB_sec_Sgt2_Get4_Get5_complex
   KLMA 80235 peptide -> KLMA 80235 translocate 1  (cytoplasm)

14680. KLMA_80235_Post_translation_PSTB_sec_Get3_complex
   ATP + H2O + KLMA 80235 translocate 1 -> H+ + ADP + phosphate + KLMA 80235 translocate 2  (cytoplasm)

14681. KLMA_80238_Post_translation_PSTA_sec_RAC_complex
   KLMA 80238 peptide -> KLMA 80238 translocate 1  (cytoplasm)

14682. KLMA_80238_Post_translation_PSTA_sec_Ssa1_Ydj1_Snl1_complex
   ATP + H2O + KLMA 80238 translocate 1 -> H+ + ADP + phosphate + KLMA 80238 translocate 2  (cytoplasm)

14683. KLMA_80238_Post_translation_PSTA_sec_SEC61SEC63C_complex
   KLMA 80238 translocate 2 -> KLMA 80238 translocate 3  (cytoplasm)

14684. KLMA_80273_Post_translation_PSTA_sec_RAC_complex
   KLMA 80273 peptide -> KLMA 80273 translocate 1  (cytoplasm)

14685. KLMA_80273_Post_translation_PSTA_sec_Ssa1_Ydj1_Snl1_complex
   ATP + H2O + KLMA 80273 translocate 1 -> H+ + ADP + phosphate + KLMA 80273 translocate 2  (cytoplasm)

14686. KLMA_80273_Post_translation_PSTA_sec_SEC61SEC63C_complex
   KLMA 80273 translocate 2 -> KLMA 80273 translocate 3  (cytoplasm)

14687. KLMA_80276 signal peptide recognition
   KLMA 80276 peptide -> KLMA 80276 translocate 1  (cytoplasm)

14688. KLMA_80276 signal peptide recognition
   KLMA 80276 translocate 1 -> KLMA 80276 translocate 2  (cytoplasm)

14689. Biding of KLMA_80276-SRPC-SRC to the translocator SEC61C SRCPC and SRC dissociation
   2 H2O + 2 GTP + KLMA 80276 translocate 2 -> H+ + 2 phosphate + 2 GDP + KLMA 80276 translocate 3  (cytoplasm)

14690. Biding of KLMA_80276-SRPC-SRC to the translocator SEC61C alternative SRCPC and SRC dissociation
   2 H2O + 2 GTP + KLMA 80276 translocate 2 -> H+ + 2 phosphate + 2 GDP + KLMA 80276 translocate 3  (cytoplasm)

14691. KLMA_80292 signal peptide recognition
   KLMA 80292 peptide -> KLMA 80292 translocate 1  (cytoplasm)

14692. KLMA_80292 signal peptide recognition
   KLMA 80292 translocate 1 -> KLMA 80292 translocate 2  (cytoplasm)

14693. Biding of KLMA_80292-SRPC-SRC to the translocator SEC61C SRCPC and SRC dissociation
   2 H2O + 2 GTP + KLMA 80292 translocate 2 -> H+ + 2 phosphate + 2 GDP + KLMA 80292 translocate 3  (cytoplasm)

14694. Biding of KLMA_80292-SRPC-SRC to the translocator SEC61C alternative SRCPC and SRC dissociation
   2 H2O + 2 GTP + KLMA 80292 translocate 2 -> H+ + 2 phosphate + 2 GDP + KLMA 80292 translocate 3  (cytoplasm)

14695. KLMA_80294 folding into c
   KLMA 80294 peptide -> KLMA 80294 folding  (cytoplasm)

14696. KLMA_80294 Misfolding
   KLMA 80294 folding -> KLMA 80294 misfolding  (cytoplasm)

14697. KLMA_80294 Misfolding
   KLMA 80294 misfolding -> KLMA 80294 subunit  (cytoplasm)

14698. r_KLMA_80294_subunit_degradation
   380 ATP + 380 H2O + KLMA 80294 subunit -> 380 H+ + 380 ADP + 380 phosphate + 15 L-glycine + 23 L-serine + 24 L-glutamate + 10 L-glutamine + 20 L-aspartate + 15 L-alanine + 7 L-asparagine + 9 L-arginine + 17 L-threonine + 3 L-cysteine + 5 L-tryptophan + 8 L-methionine + 23 L-leucine + 26 L-valine + 19 L-isoleucine + 21 L-lysine + 15 L-proline + 10 L-histidine + 12 L-phenylalanine + 12 L-tyrosine  (cytoplasm)

14699. KLMA_80299 folding into c
   KLMA 80299 peptide -> KLMA 80299 folding  (cytoplasm)

14700. KLMA_80299 Misfolding
   KLMA 80299 folding -> KLMA 80299 misfolding  (cytoplasm)

14701. KLMA_80299 Misfolding
   KLMA 80299 misfolding -> KLMA 80299 subunit  (cytoplasm)

14702. r_KLMA_80299_subunit_degradation
   1801 ATP + 1801 H2O + KLMA 80299 subunit -> 1801 H+ + 1801 ADP + 1801 phosphate + 95 L-glycine + 110 L-serine + 80 L-glutamate + 47 L-glutamine + 90 L-aspartate + 93 L-alanine + 61 L-asparagine + 61 L-arginine + 87 L-threonine + 12 L-cysteine + 16 L-tryptophan + 18 L-methionine + 142 L-leucine + 108 L-valine + 85 L-isoleucine + 85 L-lysine + 70 L-proline + 24 L-histidine + 58 L-phenylalanine + 45 L-tyrosine  (cytoplasm)

14703. KLMA_80301 folding into c
   KLMA 80301 peptide -> KLMA 80301 folding  (cytoplasm)

14704. KLMA_80301 Misfolding
   KLMA 80301 folding -> KLMA 80301 misfolding  (cytoplasm)

14705. KLMA_80301 Misfolding
   KLMA 80301 misfolding -> KLMA 80301 subunit  (cytoplasm)

14706. r_KLMA_80301_subunit_degradation
   205 ATP + 205 H2O + KLMA 80301 subunit -> 205 H+ + 205 ADP + 205 phosphate + 11 L-glycine + 11 L-serine + 13 L-glutamate + 8 L-glutamine + 9 L-aspartate + 8 L-alanine + 7 L-asparagine + 8 L-arginine + 5 L-threonine + 4 L-cysteine + L-tryptophan + 4 L-methionine + 9 L-leucine + 11 L-valine + 6 L-isoleucine + 15 L-lysine + 6 L-proline + 5 L-histidine + 12 L-phenylalanine + 6 L-tyrosine  (cytoplasm)

14707. KLMA_80302 folding into c
   KLMA 80302 peptide -> KLMA 80302 folding  (cytoplasm)

14708. KLMA_80302 Misfolding
   KLMA 80302 folding -> KLMA 80302 misfolding  (cytoplasm)

14709. KLMA_80302 Misfolding
   KLMA 80302 misfolding -> KLMA 80302 subunit  (cytoplasm)

14710. r_KLMA_80302_subunit_degradation
   882 ATP + 882 H2O + KLMA 80302 subunit -> 882 H+ + 882 ADP + 882 phosphate + 60 L-glycine + 52 L-serine + 42 L-glutamate + 26 L-glutamine + 35 L-aspartate + 65 L-alanine + 32 L-asparagine + 22 L-arginine + 32 L-threonine + 3 L-cysteine + 8 L-tryptophan + 5 L-methionine + 67 L-leucine + 44 L-valine + 35 L-isoleucine + 41 L-lysine + 38 L-proline + 17 L-histidine + 31 L-phenylalanine + 25 L-tyrosine  (cytoplasm)

14711. KLMA_80306 folding into c
   KLMA 80306 peptide -> KLMA 80306 folding  (cytoplasm)

14712. KLMA_80306 Misfolding
   KLMA 80306 folding -> KLMA 80306 misfolding  (cytoplasm)

14713. KLMA_80306 Misfolding
   KLMA 80306 misfolding -> KLMA 80306 subunit  (cytoplasm)

14714. r_KLMA_80306_subunit_degradation
   456 ATP + 456 H2O + KLMA 80306 subunit -> 456 H+ + 456 ADP + 456 phosphate + 43 L-glycine + 19 L-serine + 24 L-glutamate + 9 L-glutamine + 15 L-aspartate + 38 L-alanine + 11 L-asparagine + 6 L-arginine + 15 L-threonine + 6 L-cysteine + 5 L-tryptophan + 8 L-methionine + 23 L-leucine + 36 L-valine + 22 L-isoleucine + 30 L-lysine + 15 L-proline + 6 L-histidine + 8 L-phenylalanine + 13 L-tyrosine  (cytoplasm)

14715. KLMA_80312 folding into c
   KLMA 80312 peptide -> KLMA 80312 folding  (cytoplasm)

14716. KLMA_80312 Misfolding
   KLMA 80312 folding -> KLMA 80312 misfolding  (cytoplasm)

14717. KLMA_80312 Misfolding
   KLMA 80312 misfolding -> KLMA 80312 subunit  (cytoplasm)

14718. r_KLMA_80312_subunit_degradation
   865 ATP + 865 H2O + KLMA 80312 subunit -> 865 H+ + 865 ADP + 865 phosphate + 40 L-glycine + 39 L-serine + 67 L-glutamate + 14 L-glutamine + 40 L-aspartate + 56 L-alanine + 22 L-asparagine + 36 L-arginine + 33 L-threonine + 5 L-cysteine + 7 L-tryptophan + 15 L-methionine + 53 L-leucine + 51 L-valine + 36 L-isoleucine + 59 L-lysine + 30 L-proline + 12 L-histidine + 32 L-phenylalanine + 20 L-tyrosine  (cytoplasm)

14719. KLMA_80317 folding into c
   KLMA 80317 peptide -> KLMA 80317 folding  (cytoplasm)

14720. KLMA_80317 Misfolding
   KLMA 80317 folding -> KLMA 80317 misfolding  (cytoplasm)

14721. KLMA_80317 Misfolding
   KLMA 80317 misfolding -> KLMA 80317 subunit  (cytoplasm)

14722. r_KLMA_80317_subunit_degradation
   656 ATP + 656 H2O + KLMA 80317 subunit -> 656 H+ + 656 ADP + 656 phosphate + 35 L-glycine + 41 L-serine + 40 L-glutamate + 19 L-glutamine + 20 L-aspartate + 27 L-alanine + 28 L-asparagine + 18 L-arginine + 20 L-threonine + 5 L-cysteine + 10 L-tryptophan + 9 L-methionine + 47 L-leucine + 42 L-valine + 35 L-isoleucine + 31 L-lysine + 20 L-proline + 14 L-histidine + 24 L-phenylalanine + 21 L-tyrosine  (cytoplasm)

14723. KLMA_80318 folding into c
   KLMA 80318 peptide -> KLMA 80318 folding  (cytoplasm)

14724. KLMA_80318 Misfolding
   KLMA 80318 folding -> KLMA 80318 misfolding  (cytoplasm)

14725. KLMA_80318 Misfolding
   KLMA 80318 misfolding -> KLMA 80318 subunit  (cytoplasm)

14726. r_KLMA_80318_subunit_degradation
   741 ATP + 741 H2O + KLMA 80318 subunit -> 741 H+ + 741 ADP + 741 phosphate + 40 L-glycine + 40 L-serine + 46 L-glutamate + 18 L-glutamine + 32 L-aspartate + 39 L-alanine + 26 L-asparagine + 18 L-arginine + 31 L-threonine + 3 L-cysteine + 7 L-tryptophan + 14 L-methionine + 57 L-leucine + 35 L-valine + 34 L-isoleucine + 41 L-lysine + 34 L-proline + 10 L-histidine + 20 L-phenylalanine + 26 L-tyrosine  (cytoplasm)

14727. KLMA_80322 signal peptide recognition
   KLMA 80322 peptide -> KLMA 80322 translocate 1  (cytoplasm)

14728. KLMA_80322 signal peptide recognition
   KLMA 80322 translocate 1 -> KLMA 80322 translocate 2  (cytoplasm)

14729. Biding of KLMA_80322-SRPC-SRC to the translocator SEC61C SRCPC and SRC dissociation
   2 H2O + 2 GTP + KLMA 80322 translocate 2 -> H+ + 2 phosphate + 2 GDP + KLMA 80322 translocate 3  (cytoplasm)

14730. Biding of KLMA_80322-SRPC-SRC to the translocator SEC61C alternative SRCPC and SRC dissociation
   2 H2O + 2 GTP + KLMA 80322 translocate 2 -> H+ + 2 phosphate + 2 GDP + KLMA 80322 translocate 3  (cytoplasm)

14731. KLMA_80332 folding into c
   KLMA 80332 peptide -> KLMA 80332 folding  (cytoplasm)

14732. KLMA_80332 Misfolding
   KLMA 80332 folding -> KLMA 80332 misfolding  (cytoplasm)

14733. KLMA_80332 Misfolding
   KLMA 80332 misfolding -> KLMA 80332 subunit  (cytoplasm)

14734. r_KLMA_80332_subunit_degradation
   336 ATP + 336 H2O + KLMA 80332 subunit -> 336 H+ + 336 ADP + 336 phosphate + 7 L-glycine + 15 L-serine + 28 L-glutamate + 7 L-glutamine + 15 L-aspartate + 10 L-alanine + 13 L-asparagine + 13 L-arginine + 14 L-threonine + L-cysteine + L-tryptophan + 5 L-methionine + 22 L-leucine + 16 L-valine + 26 L-isoleucine + 24 L-lysine + 14 L-proline + 5 L-histidine + 14 L-phenylalanine + 10 L-tyrosine  (cytoplasm)

14735. KLMA_80334 folding into c
   KLMA 80334 peptide -> KLMA 80334 folding  (cytoplasm)

14736. KLMA_80334 Misfolding
   KLMA 80334 folding -> KLMA 80334 misfolding  (cytoplasm)

14737. KLMA_80334 Misfolding
   KLMA 80334 misfolding -> KLMA 80334 subunit  (cytoplasm)

14738. r_KLMA_80334_subunit_degradation
   197 ATP + 197 H2O + KLMA 80334 subunit -> 197 H+ + 197 ADP + 197 phosphate + 20 L-glycine + 7 L-serine + 16 L-glutamate + 2 L-glutamine + 9 L-aspartate + 6 L-alanine + 5 L-asparagine + 6 L-arginine + 9 L-threonine + 5 L-cysteine + 2 L-tryptophan + 7 L-methionine + 11 L-leucine + 8 L-valine + 11 L-isoleucine + 11 L-lysine + 5 L-proline + 3 L-histidine + 3 L-phenylalanine + 7 L-tyrosine  (cytoplasm)

14739. KLMA_80337_Post_translation_PSTB_sec_Sgt2_Get4_Get5_complex
   KLMA 80337 peptide -> KLMA 80337 translocate 1  (cytoplasm)

14740. KLMA_80337_Post_translation_PSTB_sec_Get3_complex
   ATP + H2O + KLMA 80337 translocate 1 -> H+ + ADP + phosphate + KLMA 80337 translocate 2  (cytoplasm)

14741. KLMA_80339 folding into c
   KLMA 80339 peptide -> KLMA 80339 folding  (cytoplasm)

14742. KLMA_80339 Misfolding
   KLMA 80339 folding -> KLMA 80339 misfolding  (cytoplasm)

14743. KLMA_80339 Misfolding
   KLMA 80339 misfolding -> KLMA 80339 subunit  (cytoplasm)

14744. r_KLMA_80339_subunit_degradation
   475 ATP + 475 H2O + KLMA 80339 subunit -> 475 H+ + 475 ADP + 475 phosphate + 36 L-glycine + 22 L-serine + 30 L-glutamate + 9 L-glutamine + 17 L-aspartate + 29 L-alanine + 11 L-asparagine + 12 L-arginine + 13 L-threonine + 11 L-cysteine + 4 L-tryptophan + 7 L-methionine + 29 L-leucine + 30 L-valine + 21 L-isoleucine + 29 L-lysine + 19 L-proline + 10 L-histidine + 15 L-phenylalanine + 13 L-tyrosine  (cytoplasm)

14745. KLMA_80344 folding into c
   KLMA 80344 peptide -> KLMA 80344 folding  (cytoplasm)

14746. KLMA_80344 Misfolding
   KLMA 80344 folding -> KLMA 80344 misfolding  (cytoplasm)

14747. KLMA_80344 Misfolding
   KLMA 80344 misfolding -> KLMA 80344 subunit  (cytoplasm)

14748. r_KLMA_80344_subunit_degradation
   659 ATP + 659 H2O + KLMA 80344 subunit -> 659 H+ + 659 ADP + 659 phosphate + 30 L-glycine + 31 L-serine + 35 L-glutamate + 27 L-glutamine + 30 L-aspartate + 35 L-alanine + 17 L-asparagine + 19 L-arginine + 31 L-threonine + 7 L-cysteine + 2 L-tryptophan + 16 L-methionine + 41 L-leucine + 32 L-valine + 37 L-isoleucine + 37 L-lysine + 28 L-proline + 15 L-histidine + 18 L-phenylalanine + 20 L-tyrosine  (cytoplasm)

14749. KLMA_80348 folding into c
   KLMA 80348 peptide -> KLMA 80348 folding  (cytoplasm)

14750. KLMA_80348 Misfolding
   KLMA 80348 folding -> KLMA 80348 misfolding  (cytoplasm)

14751. KLMA_80348 Misfolding
   KLMA 80348 misfolding -> KLMA 80348 subunit  (cytoplasm)

14752. r_KLMA_80348_subunit_degradation
   998 ATP + 998 H2O + KLMA 80348 subunit -> 998 H+ + 998 ADP + 998 phosphate + 39 L-glycine + 46 L-serine + 56 L-glutamate + 36 L-glutamine + 46 L-aspartate + 65 L-alanine + 36 L-asparagine + 34 L-arginine + 37 L-threonine + 3 L-cysteine + 10 L-tryptophan + 10 L-methionine + 68 L-leucine + 67 L-valine + 39 L-isoleucine + 60 L-lysine + 42 L-proline + 11 L-histidine + 37 L-phenylalanine + 27 L-tyrosine  (cytoplasm)

14753. KLMA_80361 folding into c
   KLMA 80361 peptide -> KLMA 80361 folding  (cytoplasm)

14754. KLMA_80361 Misfolding
   KLMA 80361 folding -> KLMA 80361 misfolding  (cytoplasm)

14755. KLMA_80361 Misfolding
   KLMA 80361 misfolding -> KLMA 80361 subunit  (cytoplasm)

14756. r_KLMA_80361_subunit_degradation
   418 ATP + 418 H2O + KLMA 80361 subunit -> 418 H+ + 418 ADP + 418 phosphate + 17 L-glycine + 22 L-serine + 18 L-glutamate + 11 L-glutamine + 22 L-aspartate + 31 L-alanine + 17 L-asparagine + 15 L-arginine + 20 L-threonine + 6 L-cysteine + 9 L-methionine + 33 L-leucine + 21 L-valine + 30 L-isoleucine + 15 L-lysine + 10 L-proline + 12 L-histidine + 7 L-phenylalanine + 7 L-tyrosine  (cytoplasm)

14757. KLMA_80367 folding into c
   KLMA 80367 peptide -> KLMA 80367 folding  (cytoplasm)

14758. KLMA_80367 Misfolding
   KLMA 80367 folding -> KLMA 80367 misfolding  (cytoplasm)

14759. KLMA_80367 Misfolding
   KLMA 80367 misfolding -> KLMA 80367 subunit  (cytoplasm)

14760. r_KLMA_80367_subunit_degradation
   845 ATP + 845 H2O + KLMA 80367 subunit -> 845 H+ + 845 ADP + 845 phosphate + 55 L-glycine + 42 L-serine + 54 L-glutamate + 18 L-glutamine + 45 L-aspartate + 65 L-alanine + 32 L-asparagine + 29 L-arginine + 49 L-threonine + 2 L-cysteine + L-tryptophan + 7 L-methionine + 47 L-leucine + 44 L-valine + 38 L-isoleucine + 50 L-lysine + 28 L-proline + 5 L-histidine + 28 L-phenylalanine + 12 L-tyrosine  (cytoplasm)

14761. KLMA_80369 folding into c
   KLMA 80369 peptide -> KLMA 80369 folding  (cytoplasm)

14762. KLMA_80369 Misfolding
   KLMA 80369 folding -> KLMA 80369 misfolding  (cytoplasm)

14763. KLMA_80369 Misfolding
   KLMA 80369 misfolding -> KLMA 80369 subunit  (cytoplasm)

14764. r_KLMA_80369_subunit_degradation
   1394 ATP + 1394 H2O + KLMA 80369 subunit -> 1394 H+ + 1394 ADP + 1394 phosphate + 54 L-glycine + 61 L-serine + 85 L-glutamate + 20 L-glutamine + 75 L-aspartate + 57 L-alanine + 45 L-asparagine + 46 L-arginine + 63 L-threonine + 11 L-cysteine + 22 L-tryptophan + 17 L-methionine + 97 L-leucine + 83 L-valine + 71 L-isoleucine + 95 L-lysine + 52 L-proline + 21 L-histidine + 50 L-phenylalanine + 49 L-tyrosine  (cytoplasm)

14765. KLMA_80379 signal peptide recognition
   KLMA 80379 peptide -> KLMA 80379 translocate 1  (cytoplasm)

14766. KLMA_80379 signal peptide recognition
   KLMA 80379 translocate 1 -> KLMA 80379 translocate 2  (cytoplasm)

14767. Biding of KLMA_80379-SRPC-SRC to the translocator SEC61C SRCPC and SRC dissociation
   2 H2O + 2 GTP + KLMA 80379 translocate 2 -> H+ + 2 phosphate + 2 GDP + KLMA 80379 translocate 3  (cytoplasm)

14768. Biding of KLMA_80379-SRPC-SRC to the translocator SEC61C alternative SRCPC and SRC dissociation
   2 H2O + 2 GTP + KLMA 80379 translocate 2 -> H+ + 2 phosphate + 2 GDP + KLMA 80379 translocate 3  (cytoplasm)

14769. KLMA_80389_Post_translation_PSTA_sec_RAC_complex
   KLMA 80389 peptide -> KLMA 80389 translocate 1  (cytoplasm)

14770. KLMA_80389_Post_translation_PSTA_sec_Ssa1_Ydj1_Snl1_complex
   ATP + H2O + KLMA 80389 translocate 1 -> H+ + ADP + phosphate + KLMA 80389 translocate 2  (cytoplasm)

14771. KLMA_80389_Post_translation_PSTA_sec_SEC61SEC63C_complex
   KLMA 80389 translocate 2 -> KLMA 80389 translocate 3  (cytoplasm)

14772. KLMA_80406 folding into c
   KLMA 80406 peptide -> KLMA 80406 folding  (cytoplasm)

14773. KLMA_80406 Misfolding
   KLMA 80406 folding -> KLMA 80406 misfolding  (cytoplasm)

14774. KLMA_80406 Misfolding
   KLMA 80406 misfolding -> KLMA 80406 subunit  (cytoplasm)